D-Glutamine and D-glutamate metabolism in Neisseria meningitidis serogroup B (strain alpha710)
Subsystem of Path2Models BMID000000142328, a genome-scale metabolic model of Neisseria meningitidis serogroup B (strain alpha710). It holds 6 reactions and 6 genes.
The model assigns no subsystems; reactions are grouped by the KEGG pathway of their KEGG reaction, so a group may be only a fragment of its pathway. Arrows are two-way because the pipeline did not curate directions.

reaction | equation | compartment | EC | gene rule | PMID
MNXR5205_i: UDP-N-acetylmuramoyl-L-alanine:D-glutamate ligase(ADP-forming) | H(+) + ADP + phosphate + UDP-N-acetylmuramoyl-L-alanyl-D-glutamate(4-) <-> UDP-N-acetylmuramoyl-L-alaninate(3-) + ATP + D-glutamate | intracellular | 6.3.2.9 | NMBB_0461 | -
MNXR31606_i: glutamate racemase | L-glutamate <-> D-glutamate | intracellular | 5.1.1.3 | NMBB_0505 | -
MNXR55986_i: UDP-N-acetylmuramate:L-alanine ligase (ADP-forming) | H(+) + UDP-N-acetylmuramoyl-L-alaninate(3-) + ADP + phosphate <-> ATP + L-alanine zwitterion + UDP-N-acetyl-alpha-D-muramate | intracellular | 6.3.2.8 | NMBB_0464 | -
MNXR32746_i: L-Glutamine amidohydrolase | H2O + L-glutamine zwitterion <-> NH4(+) + L-glutamate | intracellular | 1.4.1.13, 1.4.7.1, 3.5.1.2, 3.5.1.38, 4.3.3.6, 6.3.5.4, 6.3.5.5 | NMBB_0403 | -
MNXR32818_i: L-glutamate:NAD+ oxidoreductase (deaminating) | H2O + NAD(+) + L-glutamate <-> H(+) + NADH(2-) + NH4(+) + 2-oxoglutarate | intracellular | 1.4.1.2, 1.4.1.3, 1.4.1.4 | NMBB_1068 or NMBB_1961 | -
MNXR33333_i: L-Glutamate:NADP+ oxidoreductase (deaminating) | H2O + NADP(+) + L-glutamate <-> H(+) + NH4(+) + 2-oxoglutarate + NADPH | intracellular | 1.4.1.13, 1.4.1.2, 1.4.1.3, 1.4.1.4 | NMBB_1961 or NMBB_1068 | -

Genes: NMBB_1068, NMBB_1961, NMBB_0464, NMBB_0461, NMBB_0505, NMBB_0403